iRC1080 (opencobra/m_model_collection): Glycerolipid metabolism (part 2 of 4)
Organism: an organism or community that the file does not name
339 reactions and 48 genes.
The model file names no subsystems; reactions are grouped by the subsystem or pathway that their identifiers have in BiGG, VMH, KEGG or MetaCyc, so a group may be only a fragment of its pathway.

99. oleate desaturase (16:0/18:2(9Z,12Z))
   diacylglyceryl-N,N,N-trimethylhomoserine (16:0/18:1(9Z)) + O2 + 2 Nicotinamide adenine dinucleotide - reduced -> 2 H2O + 2 Nicotinamide adenine dinucleotide + diacylglyceryl-N,N,N-trimethylhomoserine (16:0/18:2(9Z,12Z))  (cytosol)
   Genes: CRv4_Au5.s13.g4859.t1 or CRv4_Au5.s13.g4871.t1 or CRv4_Au5.s17.g7267.t1

100. delta5 desaturase (16:0/18:3(5Z,9Z,12Z))
   O2 + 2 Nicotinamide adenine dinucleotide - reduced + diacylglyceryl-N,N,N-trimethylhomoserine (16:0/18:2(9Z,12Z)) -> 2 H2O + 2 Nicotinamide adenine dinucleotide + diacylglyceryl-N,N,N-trimethylhomoserine (16:0/18:3(5Z,9Z,12Z))  (cytosol)
   Genes: CRv4_Au5.s10.g712.t1 or CRv4_Au5.s13.g4871.t1 or CRv4_Au5.s17.g7267.t1

101. linoleate desaturase (16:0/18:4(5Z,9Z,12Z,15Z))
   O2 + 2 Nicotinamide adenine dinucleotide - reduced + diacylglyceryl-N,N,N-trimethylhomoserine (16:0/18:3(5Z,9Z,12Z)) -> 2 H2O + 2 Nicotinamide adenine dinucleotide + diacylglyceryl-N,N,N-trimethylhomoserine (16:0/18:4(5Z,9Z,12Z,15Z))  (cytosol)
   Genes: CRv4_Au5.s1.g1717.t1 or CRv4_Au5.s1.g1718.t1 or CRv4_Au5.s1.g1719.t1 or CRv4_Au5.s13.g4871.t1 or CRv4_Au5.s17.g7267.t1

102. 1,2-diacyl-sn-glycerol acylhydrolase (16:0/18:1(9Z))
   H2O + 1,2-Diacyl-sn-glycerol (1-hexadecanoyl,2-(9Z)-octadecenoyl, 16:0/18:1(9Z)) -> 1-monoacylglycerol (16:0) + H+ + octadecenoate (18:1(9Z))  (cytosol)
   Genes: CRv4_Au5.s1.g1020.t1 or CRv4_Au5.s1.g2116.t1 or CRv4_Au5.s14.g5292.t1 or CRv4_Au5.s14.g5372.t1 or CRv4_Au5.s2.g9351.t1 or CRv4_Au5.s3.g11014.t1 or CRv4_Au5.s5.g12039.t1 or CRv4_Au5.s6.g12901.t1 or CRv4_Au5.s7.g13939.t1 or CRv4_Au5.s27.g10015.t1

103. diacylglycerol kinase (16:0/18:1(9Z))
   1,2-Diacyl-sn-glycerol (1-hexadecanoyl,2-(9Z)-octadecenoyl, 16:0/18:1(9Z)) + ATP -> 1-hexadecanoyl,2-(9Z)-octadecenoyl-sn-glycerol 3-phosphate + H+ + ADP  (cytosol)
   Genes: CRv4_Au5.s7.g13684.t1

104. phosphatidate phosphatase (16:0/18:1(9Z))
   H2O + 1-hexadecanoyl,2-(9Z)-octadecenoyl-sn-glycerol 3-phosphate -> Phosphate + 1,2-Diacyl-sn-glycerol (1-hexadecanoyl,2-(9Z)-octadecenoyl, 16:0/18:1(9Z))  (cytosol)

105. phospholipid: diacylglycerol acyltransferase (16:0)
   1-(9Z)-octadecenoyl,2-hexadecanoyl-sn-glycerol 3-phosphate + 1,2-Diacyl-sn-glycerol (1-hexadecanoyl,2-(9Z)-octadecenoyl, 16:0/18:1(9Z)) -> 1-octadec-9-enoyl-sn-glycerol 3-phosphate + Triacylglycerol (16:0/18:1(9Z)/16:0)  (cytosol)
   Genes: CRv4_Au5.s2.g8928.t1

106. 1-octadec-9-enoyl-sn-glycerol 3-phosphateO-acyltransferase ((9Z)-C18:1) (CoA substrate)
   1-octadec-9-enoyl-sn-glycerol 3-phosphate + (9Z)-octadecenoyl-coa -> 1,2-di-(9Z)-octadecenoyl-sn-glycerol 3-phosphate + Coenzyme A  (cytosol)
   Genes: CRv4_Au5.s2.g9504.t1

107. phosphatidate phosphatase (18:1(9Z)/18:1(9Z))
   H2O + 1,2-di-(9Z)-octadecenoyl-sn-glycerol 3-phosphate -> Phosphate + 1,2-Diacyl-sn-glycerol (1,2-di-(9Z)-octadecenoyl, 18:1(9Z)/18:1(9Z))  (cytosol)

108. acyl-CoA: diacylglycerol acyltransferase (16:0)
   Palmitoyl-CoA (n-C16:0CoA) + 1,2-Diacyl-sn-glycerol (1,2-di-(9Z)-octadecenoyl, 18:1(9Z)/18:1(9Z)) -> Triacylglycerol (18:1(9Z)/18:1(9Z)/16:0) + Coenzyme A  (cytosol)
   Genes: CRv4_Au5.s1.g1886.t1 or CRv4_Au5.s12.g4218.t1 or CRv4_Au5.s3.g11242.t1

109. triacylglycerol acylhydrolase (18:1(9Z)/18:1(9Z)/16:0)
   H2O + Triacylglycerol (18:1(9Z)/18:1(9Z)/16:0) -> Hexadecanoate (n-C16:0) + H+ + 1,2-Diacyl-sn-glycerol (1,2-di-(9Z)-octadecenoyl, 18:1(9Z)/18:1(9Z))  (cytosol)
   Genes: CRv4_Au5.s1.g1020.t1 or CRv4_Au5.s1.g2116.t1 or CRv4_Au5.s14.g5292.t1 or CRv4_Au5.s14.g5372.t1 or CRv4_Au5.s2.g9351.t1 or CRv4_Au5.s3.g11014.t1 or CRv4_Au5.s5.g12039.t1 or CRv4_Au5.s6.g12901.t1 or CRv4_Au5.s7.g13939.t1 or CRv4_Au5.s27.g10015.t1

110. acyl-CoA: diacylglycerol acyltransferase (18:0)
   octadecanoyl-coa + 1,2-Diacyl-sn-glycerol (1,2-di-(9Z)-octadecenoyl, 18:1(9Z)/18:1(9Z)) -> Triacylglycerol (18:1(9Z)/18:1(9Z)/18:0) + Coenzyme A  (cytosol)
   Genes: CRv4_Au5.s1.g1886.t1 or CRv4_Au5.s12.g4218.t1 or CRv4_Au5.s3.g11242.t1

111. triacylglycerol acylhydrolase (18:1(9Z)/18:1(9Z)/18:0)
   H2O + Triacylglycerol (18:1(9Z)/18:1(9Z)/18:0) -> octadecanoate (n-C18:0) + H+ + 1,2-Diacyl-sn-glycerol (1,2-di-(9Z)-octadecenoyl, 18:1(9Z)/18:1(9Z))  (cytosol)
   Genes: CRv4_Au5.s1.g1020.t1 or CRv4_Au5.s1.g2116.t1 or CRv4_Au5.s14.g5292.t1 or CRv4_Au5.s14.g5372.t1 or CRv4_Au5.s2.g9351.t1 or CRv4_Au5.s3.g11014.t1 or CRv4_Au5.s5.g12039.t1 or CRv4_Au5.s6.g12901.t1 or CRv4_Au5.s7.g13939.t1 or CRv4_Au5.s27.g10015.t1

112. acyl-CoA: diacylglycerol acyltransferase (18:1(11Z))
   1,2-Diacyl-sn-glycerol (1,2-di-(9Z)-octadecenoyl, 18:1(9Z)/18:1(9Z)) + (11Z)-octadecenoyl-coa -> Coenzyme A + Triacylglycerol (18:1(9Z)/18:1(9Z)/18:1(11Z))  (cytosol)
   Genes: CRv4_Au5.s1.g1886.t1 or CRv4_Au5.s12.g4218.t1 or CRv4_Au5.s3.g11242.t1

113. triacylglycerol acylhydrolase (18:1(9Z)/18:1(9Z)/18:1(11Z))
   H2O + Triacylglycerol (18:1(9Z)/18:1(9Z)/18:1(11Z)) -> H+ + octadecenoate (18:1(11Z)) + 1,2-Diacyl-sn-glycerol (1,2-di-(9Z)-octadecenoyl, 18:1(9Z)/18:1(9Z))  (cytosol)
   Genes: CRv4_Au5.s1.g1020.t1 or CRv4_Au5.s1.g2116.t1 or CRv4_Au5.s14.g5292.t1 or CRv4_Au5.s14.g5372.t1 or CRv4_Au5.s2.g9351.t1 or CRv4_Au5.s3.g11014.t1 or CRv4_Au5.s5.g12039.t1 or CRv4_Au5.s6.g12901.t1 or CRv4_Au5.s7.g13939.t1 or CRv4_Au5.s27.g10015.t1

114. acyl-CoA: diacylglycerol acyltransferase (18:1(9Z))
   (9Z)-octadecenoyl-coa + 1,2-Diacyl-sn-glycerol (1,2-di-(9Z)-octadecenoyl, 18:1(9Z)/18:1(9Z)) -> Coenzyme A + Triacylglycerol (18:1(9Z)/18:1(9Z)/18:1(9Z))  (cytosol)
   Genes: CRv4_Au5.s1.g1886.t1 or CRv4_Au5.s12.g4218.t1 or CRv4_Au5.s3.g11242.t1

115. triacylglycerol acylhydrolase (18:1(9Z)/18:1(9Z)/18:1(9Z))
   H2O + Triacylglycerol (18:1(9Z)/18:1(9Z)/18:1(9Z)) -> H+ + octadecenoate (18:1(9Z)) + 1,2-Diacyl-sn-glycerol (1,2-di-(9Z)-octadecenoyl, 18:1(9Z)/18:1(9Z))  (cytosol)
   Genes: CRv4_Au5.s1.g1020.t1 or CRv4_Au5.s1.g2116.t1 or CRv4_Au5.s14.g5292.t1 or CRv4_Au5.s14.g5372.t1 or CRv4_Au5.s2.g9351.t1 or CRv4_Au5.s3.g11014.t1 or CRv4_Au5.s5.g12039.t1 or CRv4_Au5.s6.g12901.t1 or CRv4_Au5.s7.g13939.t1 or CRv4_Au5.s27.g10015.t1

116. acyl-CoA: diacylglycerol acyltransferase (18:3(5Z,9Z,12Z))
   pinolenyl-coa + 1,2-Diacyl-sn-glycerol (1,2-di-(9Z)-octadecenoyl, 18:1(9Z)/18:1(9Z)) -> Triacylglycerol (18:1(9Z)/18:1(9Z)/18:3(5Z,9Z,12Z)) + Coenzyme A  (cytosol)
   Genes: CRv4_Au5.s1.g1886.t1 or CRv4_Au5.s12.g4218.t1 or CRv4_Au5.s3.g11242.t1

117. triacylglycerol acylhydrolase (18:1(9Z)/18:1(9Z)/18:3(5Z,9Z,12Z))
   Triacylglycerol (18:1(9Z)/18:1(9Z)/18:3(5Z,9Z,12Z)) + H2O -> pinolenic acid (18:3(5Z,9Z,12Z)) + H+ + 1,2-Diacyl-sn-glycerol (1,2-di-(9Z)-octadecenoyl, 18:1(9Z)/18:1(9Z))  (cytosol)
   Genes: CRv4_Au5.s1.g1020.t1 or CRv4_Au5.s1.g2116.t1 or CRv4_Au5.s14.g5292.t1 or CRv4_Au5.s14.g5372.t1 or CRv4_Au5.s2.g9351.t1 or CRv4_Au5.s3.g11014.t1 or CRv4_Au5.s5.g12039.t1 or CRv4_Au5.s6.g12901.t1 or CRv4_Au5.s7.g13939.t1 or CRv4_Au5.s27.g10015.t1

118. acyl-CoA: diacylglycerol acyltransferase (18:4(5Z,9Z,12Z,15Z))
   coniferonyl-coa + 1,2-Diacyl-sn-glycerol (1,2-di-(9Z)-octadecenoyl, 18:1(9Z)/18:1(9Z)) -> Triacylglycerol (18:1(9Z)/18:1(9Z)/18:4(5Z,9Z,12Z,15Z)) + Coenzyme A  (cytosol)
   Genes: CRv4_Au5.s1.g1886.t1 or CRv4_Au5.s12.g4218.t1 or CRv4_Au5.s3.g11242.t1

119. triacylglycerol acylhydrolase (18:1(9Z)/18:1(9Z)/18:4(5Z,9Z,12Z,15Z))
   H2O + Triacylglycerol (18:1(9Z)/18:1(9Z)/18:4(5Z,9Z,12Z,15Z)) -> coniferonic acid (18:4(5Z,9Z,12Z,15Z)) + 1,2-Diacyl-sn-glycerol (1,2-di-(9Z)-octadecenoyl, 18:1(9Z)/18:1(9Z))  (cytosol)
   Genes: CRv4_Au5.s1.g1020.t1 or CRv4_Au5.s1.g2116.t1 or CRv4_Au5.s14.g5292.t1 or CRv4_Au5.s14.g5372.t1 or CRv4_Au5.s2.g9351.t1 or CRv4_Au5.s3.g11014.t1 or CRv4_Au5.s5.g12039.t1 or CRv4_Au5.s6.g12901.t1 or CRv4_Au5.s7.g13939.t1 or CRv4_Au5.s27.g10015.t1

120. betaine lipid synthase (3-amino-3-carboxypropyltransferase) (18:1(9Z)/18:1(9Z))
   1,2-Diacyl-sn-glycerol (1,2-di-(9Z)-octadecenoyl, 18:1(9Z)/18:1(9Z)) + S-Adenosyl-L-methionine -> diacylglycerolhomoserine (18:1(9Z)/18:1(9Z)) + H+ + 5-Methylthioadenosine  (cytosol)
   Genes: CRv4_Au5.s7.g13919.t1

121. betaine lipid synthase (trimethylase) (18:1(9Z)/18:1(9Z))
   diacylglycerolhomoserine (18:1(9Z)/18:1(9Z)) + 3 S-Adenosyl-L-methionine -> 3 H+ + 3 S-Adenosyl-L-homocysteine + diacylglyceryl-N,N,N-trimethylhomoserine (18:1(9Z)/18:1(9Z))  (cytosol)
   Genes: CRv4_Au5.s7.g13919.t1

122. oleate desaturase (18:1(9Z)/18:2(9Z,12Z)) (DGTS)
   O2 + 2 Nicotinamide adenine dinucleotide - reduced + diacylglyceryl-N,N,N-trimethylhomoserine (18:1(9Z)/18:1(9Z)) -> 2 H2O + 2 Nicotinamide adenine dinucleotide + diacylglyceryl-N,N,N-trimethylhomoserine (18:1(9Z)/18:2(9Z,12Z))  (cytosol)
   Genes: CRv4_Au5.s13.g4859.t1 or CRv4_Au5.s13.g4871.t1 or CRv4_Au5.s17.g7267.t1

123. delta5 desaturase (18:1(9Z)/18:3(5Z,9Z,12Z)) (DGTS)
   O2 + diacylglyceryl-N,N,N-trimethylhomoserine (18:1(9Z)/18:2(9Z,12Z)) + 2 Nicotinamide adenine dinucleotide - reduced -> 2 H2O + 2 Nicotinamide adenine dinucleotide + diacylglyceryl-N,N,N-trimethylhomoserine (18:1(9Z)/18:3(5Z,9Z,12Z))  (cytosol)
   Genes: CRv4_Au5.s10.g712.t1 or CRv4_Au5.s13.g4871.t1 or CRv4_Au5.s17.g7267.t1

124. linoleate desaturase (18:1(9Z)/18:4(5Z,9Z,12Z,15Z)) (DGTS)
   O2 + 2 Nicotinamide adenine dinucleotide - reduced + diacylglyceryl-N,N,N-trimethylhomoserine (18:1(9Z)/18:3(5Z,9Z,12Z)) -> 2 H2O + 2 Nicotinamide adenine dinucleotide + diacylglyceryl-N,N,N-trimethylhomoserine (18:1(9Z)/18:4(5Z,9Z,12Z,15Z))  (cytosol)
   Genes: CRv4_Au5.s1.g1717.t1 or CRv4_Au5.s1.g1718.t1 or CRv4_Au5.s1.g1719.t1 or CRv4_Au5.s13.g4871.t1 or CRv4_Au5.s17.g7267.t1

125. linoleate desaturase (18:2(9Z,12Z)/18:4(5Z,9Z,12Z,15Z))
   O2 + diacylglyceryl-N,N,N-trimethylhomoserine (18:1(9Z)/18:4(5Z,9Z,12Z,15Z)) + 2 Nicotinamide adenine dinucleotide - reduced -> 2 H2O + diacylglyceryl-N,N,N-trimethylhomoserine (18:2(9Z,12Z)/18:4(5Z,9Z,12Z,15Z)) + 2 Nicotinamide adenine dinucleotide  (cytosol)
   Genes: CRv4_Au5.s1.g1717.t1 or CRv4_Au5.s1.g1718.t1 or CRv4_Au5.s1.g1719.t1 or CRv4_Au5.s13.g4871.t1 or CRv4_Au5.s17.g7267.t1

126. linoleate desaturase (18:3(9Z,12Z,15Z)/18:4(5Z,9Z,12Z,15Z))
   diacylglyceryl-N,N,N-trimethylhomoserine (18:2(9Z,12Z)/18:4(5Z,9Z,12Z,15Z)) + O2 + 2 Nicotinamide adenine dinucleotide - reduced -> 2 H2O + diacylglyceryl-N,N,N-trimethylhomoserine (18:3(9Z,12Z,15Z)/18:4(5Z,9Z,12Z,15Z)) + 2 Nicotinamide adenine dinucleotide  (cytosol)
   Genes: CRv4_Au5.s1.g1717.t1 or CRv4_Au5.s1.g1718.t1 or CRv4_Au5.s1.g1719.t1 or CRv4_Au5.s13.g4871.t1 or CRv4_Au5.s17.g7267.t1

127. oleate desaturase (18:2(9Z,12Z)/18:3(5Z,9Z,12Z)) (DGTS)
   O2 + 2 Nicotinamide adenine dinucleotide - reduced + diacylglyceryl-N,N,N-trimethylhomoserine (18:1(9Z)/18:3(5Z,9Z,12Z)) -> diacylglyceryl-N,N,N-trimethylhomoserine (18:2(9Z,12Z)/18:3(5Z,9Z,12Z)) + 2 H2O + 2 Nicotinamide adenine dinucleotide  (cytosol)
   Genes: CRv4_Au5.s13.g4859.t1 or CRv4_Au5.s13.g4871.t1 or CRv4_Au5.s17.g7267.t1

128. oleate desaturase (18:2(9Z,12Z)/18:4(5Z,9Z,12Z,15Z))
   diacylglyceryl-N,N,N-trimethylhomoserine (18:2(9Z,12Z)/18:3(5Z,9Z,12Z)) + O2 + 2 Nicotinamide adenine dinucleotide - reduced -> 2 H2O + diacylglyceryl-N,N,N-trimethylhomoserine (18:2(9Z,12Z)/18:4(5Z,9Z,12Z,15Z)) + 2 Nicotinamide adenine dinucleotide  (cytosol)
   Genes: CRv4_Au5.s13.g4859.t1 or CRv4_Au5.s13.g4871.t1 or CRv4_Au5.s17.g7267.t1

129. linoleate desaturase (18:3(9Z,12Z,15Z)/18:3(5Z,9Z,12Z))
   diacylglyceryl-N,N,N-trimethylhomoserine (18:2(9Z,12Z)/18:3(5Z,9Z,12Z)) + O2 + 2 Nicotinamide adenine dinucleotide - reduced -> 2 H2O + 2 Nicotinamide adenine dinucleotide + diacylglyceryl-N,N,N-trimethylhomoserine (18:3(9Z,12Z,15Z)/18:3(5Z,9Z,12Z))  (cytosol)
   Genes: CRv4_Au5.s1.g1717.t1 or CRv4_Au5.s1.g1718.t1 or CRv4_Au5.s1.g1719.t1 or CRv4_Au5.s13.g4871.t1 or CRv4_Au5.s17.g7267.t1

130. linoleate desaturase (18:3(9Z,12Z,15Z)/18:4(5Z,9Z,12Z,15Z))
   O2 + diacylglyceryl-N,N,N-trimethylhomoserine (18:3(9Z,12Z,15Z)/18:3(5Z,9Z,12Z)) + 2 Nicotinamide adenine dinucleotide - reduced -> 2 H2O + diacylglyceryl-N,N,N-trimethylhomoserine (18:3(9Z,12Z,15Z)/18:4(5Z,9Z,12Z,15Z)) + 2 Nicotinamide adenine dinucleotide  (cytosol)
   Genes: CRv4_Au5.s1.g1717.t1 or CRv4_Au5.s1.g1718.t1 or CRv4_Au5.s1.g1719.t1 or CRv4_Au5.s13.g4871.t1 or CRv4_Au5.s17.g7267.t1

131. oleate desaturase (18:2(9Z,12Z)/18:2(9Z,12Z))
   O2 + diacylglyceryl-N,N,N-trimethylhomoserine (18:1(9Z)/18:2(9Z,12Z)) + 2 Nicotinamide adenine dinucleotide - reduced -> 2 H2O + 2 Nicotinamide adenine dinucleotide + diacylglyceryl-N,N,N-trimethylhomoserine (18:2(9Z,12Z)/18:2(9Z,12Z))  (cytosol)
   Genes: CRv4_Au5.s13.g4859.t1 or CRv4_Au5.s13.g4871.t1 or CRv4_Au5.s17.g7267.t1

132. delta5 desaturase (18:2(9Z,12Z)/18:3(5Z,9Z,12Z))
   O2 + 2 Nicotinamide adenine dinucleotide - reduced + diacylglyceryl-N,N,N-trimethylhomoserine (18:2(9Z,12Z)/18:2(9Z,12Z)) -> diacylglyceryl-N,N,N-trimethylhomoserine (18:2(9Z,12Z)/18:3(5Z,9Z,12Z)) + 2 H2O + 2 Nicotinamide adenine dinucleotide  (cytosol)
   Genes: CRv4_Au5.s10.g712.t1 or CRv4_Au5.s13.g4871.t1 or CRv4_Au5.s17.g7267.t1

133. oleate desaturase (18:2(9Z,12Z)/18:1(9Z))
   O2 + 2 Nicotinamide adenine dinucleotide - reduced + diacylglyceryl-N,N,N-trimethylhomoserine (18:1(9Z)/18:1(9Z)) -> 2 H2O + 2 Nicotinamide adenine dinucleotide + diacylglyceryl-N,N,N-trimethylhomoserine (18:2(9Z,12Z)/18:1(9Z))  (cytosol)
   Genes: CRv4_Au5.s13.g4859.t1 or CRv4_Au5.s13.g4871.t1 or CRv4_Au5.s17.g7267.t1

134. oleate desaturase (18:2(9Z,12Z)/18:2(9Z,12Z))
   O2 + 2 Nicotinamide adenine dinucleotide - reduced + diacylglyceryl-N,N,N-trimethylhomoserine (18:2(9Z,12Z)/18:1(9Z)) -> 2 H2O + 2 Nicotinamide adenine dinucleotide + diacylglyceryl-N,N,N-trimethylhomoserine (18:2(9Z,12Z)/18:2(9Z,12Z))  (cytosol)
   Genes: CRv4_Au5.s13.g4859.t1 or CRv4_Au5.s13.g4871.t1 or CRv4_Au5.s17.g7267.t1

135. linoleate desaturase (18:3(9Z,12Z,15Z)/18:1(9Z))
   O2 + 2 Nicotinamide adenine dinucleotide - reduced + diacylglyceryl-N,N,N-trimethylhomoserine (18:2(9Z,12Z)/18:1(9Z)) -> 2 H2O + diacylglyceryl-N,N,N-trimethylhomoserine (18:3(9Z,12Z,15Z)/18:1(9Z)) + 2 Nicotinamide adenine dinucleotide  (cytosol)
   Genes: CRv4_Au5.s1.g1717.t1 or CRv4_Au5.s1.g1718.t1 or CRv4_Au5.s1.g1719.t1 or CRv4_Au5.s13.g4871.t1 or CRv4_Au5.s17.g7267.t1

136. 1,2-diacyl-sn-glycerol acylhydrolase (18:1(9Z)/18:1(9Z))
   H2O + 1,2-Diacyl-sn-glycerol (1,2-di-(9Z)-octadecenoyl, 18:1(9Z)/18:1(9Z)) -> 1-monoacylglycerol (18:1(9Z)) + H+ + octadecenoate (18:1(9Z))  (cytosol)
   Genes: CRv4_Au5.s1.g1020.t1 or CRv4_Au5.s1.g2116.t1 or CRv4_Au5.s14.g5292.t1 or CRv4_Au5.s14.g5372.t1 or CRv4_Au5.s2.g9351.t1 or CRv4_Au5.s3.g11014.t1 or CRv4_Au5.s5.g12039.t1 or CRv4_Au5.s6.g12901.t1 or CRv4_Au5.s7.g13939.t1 or CRv4_Au5.s27.g10015.t1

137. diacylglycerol kinase (18:1(9Z)/18:1(9Z))
   ATP + 1,2-Diacyl-sn-glycerol (1,2-di-(9Z)-octadecenoyl, 18:1(9Z)/18:1(9Z)) -> 1,2-di-(9Z)-octadecenoyl-sn-glycerol 3-phosphate + H+ + ADP  (cytosol)
   Genes: CRv4_Au5.s7.g13684.t1

138. phospholipid: diacylglycerol acyltransferase (18:1(9Z))
   1,2-di-(9Z)-octadecenoyl-sn-glycerol 3-phosphate + 1,2-Diacyl-sn-glycerol (1-hexadecanoyl,2-(11Z)-octadecenoyl, 16:0/18:1(11Z)) -> 1-octadec-9-enoyl-sn-glycerol 3-phosphate + Triacylglycerol (16:0/18:1(11Z)/18:1(9Z))  (cytosol)
   Genes: CRv4_Au5.s2.g8928.t1

139. phospholipid: diacylglycerol acyltransferase (18:1(9Z))
   1,2-di-(9Z)-octadecenoyl-sn-glycerol 3-phosphate + 1,2-Diacyl-sn-glycerol (1-hexadecanoyl,2-(9Z)-octadecenoyl, 16:0/18:1(9Z)) -> 1-octadec-9-enoyl-sn-glycerol 3-phosphate + Triacylglycerol (16:0/18:1(9Z)/18:1(9Z))  (cytosol)
   Genes: CRv4_Au5.s2.g8928.t1

140. phospholipid: diacylglycerol acyltransferase (18:1(9Z))
   1,2-di-(9Z)-octadecenoyl-sn-glycerol 3-phosphate + 1,2-Diacyl-sn-glycerol (1-octadecanoyl,2-(9Z)-octadecenoyl, 18:0/18:1(9Z)) -> 1-octadec-9-enoyl-sn-glycerol 3-phosphate + Triacylglycerol (18:0/18:1(9Z)/18:1(9Z))  (cytosol)
   Genes: CRv4_Au5.s2.g8928.t1

141. triacylglycerol acylhydrolase (18:0/18:1(9Z)/18:1(9Z))
   H2O + Triacylglycerol (18:0/18:1(9Z)/18:1(9Z)) -> H+ + 1,2-Diacyl-sn-glycerol (1-octadecanoyl,2-(9Z)-octadecenoyl, 18:0/18:1(9Z)) + octadecenoate (18:1(9Z))  (cytosol)
   Genes: CRv4_Au5.s1.g1020.t1 or CRv4_Au5.s1.g2116.t1 or CRv4_Au5.s14.g5292.t1 or CRv4_Au5.s14.g5372.t1 or CRv4_Au5.s2.g9351.t1 or CRv4_Au5.s3.g11014.t1 or CRv4_Au5.s5.g12039.t1 or CRv4_Au5.s6.g12901.t1 or CRv4_Au5.s7.g13939.t1 or CRv4_Au5.s27.g10015.t1

142. acyl-CoA: diacylglycerol acyltransferase (16:0)
   Palmitoyl-CoA (n-C16:0CoA) + 1,2-Diacyl-sn-glycerol (1-octadecanoyl,2-(9Z)-octadecenoyl, 18:0/18:1(9Z)) -> Triacylglycerol (18:0/18:1(9Z)/16:0) + Coenzyme A  (cytosol)
   Genes: CRv4_Au5.s1.g1886.t1 or CRv4_Au5.s12.g4218.t1 or CRv4_Au5.s3.g11242.t1

143. triacylglycerol acylhydrolase (18:0/18:1(9Z)/16:0)
   H2O + Triacylglycerol (18:0/18:1(9Z)/16:0) -> Hexadecanoate (n-C16:0) + H+ + 1,2-Diacyl-sn-glycerol (1-octadecanoyl,2-(9Z)-octadecenoyl, 18:0/18:1(9Z))  (cytosol)
   Genes: CRv4_Au5.s1.g1020.t1 or CRv4_Au5.s1.g2116.t1 or CRv4_Au5.s14.g5292.t1 or CRv4_Au5.s14.g5372.t1 or CRv4_Au5.s2.g9351.t1 or CRv4_Au5.s3.g11014.t1 or CRv4_Au5.s5.g12039.t1 or CRv4_Au5.s6.g12901.t1 or CRv4_Au5.s7.g13939.t1 or CRv4_Au5.s27.g10015.t1

144. acyl-CoA: diacylglycerol acyltransferase (18:0)
   octadecanoyl-coa + 1,2-Diacyl-sn-glycerol (1-octadecanoyl,2-(9Z)-octadecenoyl, 18:0/18:1(9Z)) -> Coenzyme A + Triacylglycerol (18:0/18:1(9Z)/18:0)  (cytosol)
   Genes: CRv4_Au5.s1.g1886.t1 or CRv4_Au5.s12.g4218.t1 or CRv4_Au5.s3.g11242.t1

145. triacylglycerol acylhydrolase (18:0/18:1(9Z)/18:0)
   H2O + Triacylglycerol (18:0/18:1(9Z)/18:0) -> octadecanoate (n-C18:0) + H+ + 1,2-Diacyl-sn-glycerol (1-octadecanoyl,2-(9Z)-octadecenoyl, 18:0/18:1(9Z))  (cytosol)
   Genes: CRv4_Au5.s1.g1020.t1 or CRv4_Au5.s1.g2116.t1 or CRv4_Au5.s14.g5292.t1 or CRv4_Au5.s14.g5372.t1 or CRv4_Au5.s2.g9351.t1 or CRv4_Au5.s3.g11014.t1 or CRv4_Au5.s5.g12039.t1 or CRv4_Au5.s6.g12901.t1 or CRv4_Au5.s7.g13939.t1 or CRv4_Au5.s27.g10015.t1

146. acyl-CoA: diacylglycerol acyltransferase (18:1(11Z))
   1,2-Diacyl-sn-glycerol (1-octadecanoyl,2-(9Z)-octadecenoyl, 18:0/18:1(9Z)) + (11Z)-octadecenoyl-coa -> Triacylglycerol (18:0/18:1(9Z)/18:1(11Z)) + Coenzyme A  (cytosol)
   Genes: CRv4_Au5.s1.g1886.t1 or CRv4_Au5.s12.g4218.t1 or CRv4_Au5.s3.g11242.t1

147. triacylglycerol acylhydrolase (18:0/18:1(9Z)/18:1(11Z))
   H2O + Triacylglycerol (18:0/18:1(9Z)/18:1(11Z)) -> H+ + octadecenoate (18:1(11Z)) + 1,2-Diacyl-sn-glycerol (1-octadecanoyl,2-(9Z)-octadecenoyl, 18:0/18:1(9Z))  (cytosol)
   Genes: CRv4_Au5.s1.g1020.t1 or CRv4_Au5.s1.g2116.t1 or CRv4_Au5.s14.g5292.t1 or CRv4_Au5.s14.g5372.t1 or CRv4_Au5.s2.g9351.t1 or CRv4_Au5.s3.g11014.t1 or CRv4_Au5.s5.g12039.t1 or CRv4_Au5.s6.g12901.t1 or CRv4_Au5.s7.g13939.t1 or CRv4_Au5.s27.g10015.t1

148. acyl-CoA: diacylglycerol acyltransferase (18:1(9Z))
   (9Z)-octadecenoyl-coa + 1,2-Diacyl-sn-glycerol (1-octadecanoyl,2-(9Z)-octadecenoyl, 18:0/18:1(9Z)) -> Triacylglycerol (18:0/18:1(9Z)/18:1(9Z)) + Coenzyme A  (cytosol)
   Genes: CRv4_Au5.s1.g1886.t1 or CRv4_Au5.s12.g4218.t1 or CRv4_Au5.s3.g11242.t1

149. acyl-CoA: diacylglycerol acyltransferase (18:3(5Z,9Z,12Z))
   pinolenyl-coa + 1,2-Diacyl-sn-glycerol (1-octadecanoyl,2-(9Z)-octadecenoyl, 18:0/18:1(9Z)) -> Triacylglycerol (18:0/18:1(9Z)/18:3(5Z,9Z,12Z)) + Coenzyme A  (cytosol)
   Genes: CRv4_Au5.s1.g1886.t1 or CRv4_Au5.s12.g4218.t1 or CRv4_Au5.s3.g11242.t1

150. triacylglycerol acylhydrolase (18:0/18:1(9Z)/18:3(5Z,9Z,12Z))
   H2O + Triacylglycerol (18:0/18:1(9Z)/18:3(5Z,9Z,12Z)) -> pinolenic acid (18:3(5Z,9Z,12Z)) + H+ + 1,2-Diacyl-sn-glycerol (1-octadecanoyl,2-(9Z)-octadecenoyl, 18:0/18:1(9Z))  (cytosol)
   Genes: CRv4_Au5.s1.g1020.t1 or CRv4_Au5.s1.g2116.t1 or CRv4_Au5.s14.g5292.t1 or CRv4_Au5.s14.g5372.t1 or CRv4_Au5.s2.g9351.t1 or CRv4_Au5.s3.g11014.t1 or CRv4_Au5.s5.g12039.t1 or CRv4_Au5.s6.g12901.t1 or CRv4_Au5.s7.g13939.t1 or CRv4_Au5.s27.g10015.t1

151. acyl-CoA: diacylglycerol acyltransferase (18:4(5Z,9Z,12Z,15Z))
   coniferonyl-coa + 1,2-Diacyl-sn-glycerol (1-octadecanoyl,2-(9Z)-octadecenoyl, 18:0/18:1(9Z)) -> Coenzyme A + Triacylglycerol (18:0/18:1(9Z)/18:4(5Z,9Z,12Z,15Z))  (cytosol)
   Genes: CRv4_Au5.s1.g1886.t1 or CRv4_Au5.s12.g4218.t1 or CRv4_Au5.s3.g11242.t1

152. triacylglycerol acylhydrolase (18:0/18:1(9Z)/18:4(5Z,9Z,12Z,15Z))
   H2O + Triacylglycerol (18:0/18:1(9Z)/18:4(5Z,9Z,12Z,15Z)) -> coniferonic acid (18:4(5Z,9Z,12Z,15Z)) + 1,2-Diacyl-sn-glycerol (1-octadecanoyl,2-(9Z)-octadecenoyl, 18:0/18:1(9Z))  (cytosol)
   Genes: CRv4_Au5.s1.g1020.t1 or CRv4_Au5.s1.g2116.t1 or CRv4_Au5.s14.g5292.t1 or CRv4_Au5.s14.g5372.t1 or CRv4_Au5.s2.g9351.t1 or CRv4_Au5.s3.g11014.t1 or CRv4_Au5.s5.g12039.t1 or CRv4_Au5.s6.g12901.t1 or CRv4_Au5.s7.g13939.t1 or CRv4_Au5.s27.g10015.t1

153. 1,2-diacyl-sn-glycerol acylhydrolase (18:0/18:1(9Z))
   H2O + 1,2-Diacyl-sn-glycerol (1-octadecanoyl,2-(9Z)-octadecenoyl, 18:0/18:1(9Z)) -> H+ + octadecenoate (18:1(9Z)) + 1-monoacylglycerol (18:0)  (cytosol)
   Genes: CRv4_Au5.s1.g1020.t1 or CRv4_Au5.s1.g2116.t1 or CRv4_Au5.s14.g5292.t1 or CRv4_Au5.s14.g5372.t1 or CRv4_Au5.s2.g9351.t1 or CRv4_Au5.s3.g11014.t1 or CRv4_Au5.s5.g12039.t1 or CRv4_Au5.s6.g12901.t1 or CRv4_Au5.s7.g13939.t1 or CRv4_Au5.s27.g10015.t1

154. 1-acylglycerol acylhydrolase (18:0)
   H2O + 1-monoacylglycerol (18:0) -> Glycerol + octadecanoate (n-C18:0) + H+  (cytosol)
   Genes: CRv4_Au5.s1.g1537.t1 or CRv4_Au5.s1.g1743.t1

155. diacylglycerol kinase (18:0/18:1(9Z))
   ATP + 1,2-Diacyl-sn-glycerol (1-octadecanoyl,2-(9Z)-octadecenoyl, 18:0/18:1(9Z)) -> H+ + ADP + 1-octadecanoyl,2-(9Z)-octadecenoyl-sn-glycerol 3-phosphate  (cytosol)
   Genes: CRv4_Au5.s7.g13684.t1

156. phosphatidate phosphatase (18:0/18:1(9Z))
   H2O + 1-octadecanoyl,2-(9Z)-octadecenoyl-sn-glycerol 3-phosphate -> Phosphate + 1,2-Diacyl-sn-glycerol (1-octadecanoyl,2-(9Z)-octadecenoyl, 18:0/18:1(9Z))  (cytosol)

157. phospholipid: diacylglycerol acyltransferase (16:0)
   1-(11Z)-octadecenoyl,2-hexadecanoyl-sn-glycerol 3-phosphate + 1,2-Diacyl-sn-glycerol (1-octadecanoyl,2-(9Z)-octadecenoyl, 18:0/18:1(9Z)) -> 1-octadec-11-enoyl-sn-glycerol 3-phosphate + Triacylglycerol (18:0/18:1(9Z)/16:0)  (cytosol)
   Genes: CRv4_Au5.s2.g8928.t1

158. phospholipid: diacylglycerol acyltransferase (16:0)
   1-(9Z)-octadecenoyl,2-hexadecanoyl-sn-glycerol 3-phosphate + 1,2-Diacyl-sn-glycerol (1-octadecanoyl,2-(9Z)-octadecenoyl, 18:0/18:1(9Z)) -> 1-octadec-9-enoyl-sn-glycerol 3-phosphate + Triacylglycerol (18:0/18:1(9Z)/16:0)  (cytosol)
   Genes: CRv4_Au5.s2.g8928.t1

159. phospholipid: diacylglycerol acyltransferase (18:1(11Z))
   1,2-Diacyl-sn-glycerol (1-octadecanoyl,2-(9Z)-octadecenoyl, 18:0/18:1(9Z)) + 1-hexadecanoyl,2-(11Z)-octadecenoyl-sn-glycerol 3-phosphate -> 1-hexadecanoyl-sn-glycerol 3-phosphate + Triacylglycerol (18:0/18:1(9Z)/18:1(11Z))  (cytosol)
   Genes: CRv4_Au5.s2.g8928.t1

160. 1-hexadecanoyl-sn-glycerol 3-phosphate O-acyltransferase ((11Z)-C18:1) (CoA substrate)
   1-hexadecanoyl-sn-glycerol 3-phosphate + (11Z)-octadecenoyl-coa -> 1-hexadecanoyl,2-(11Z)-octadecenoyl-sn-glycerol 3-phosphate + Coenzyme A  (cytosol)
   Genes: CRv4_Au5.s2.g9504.t1

161. phospholipid: diacylglycerol acyltransferase (18:1(11Z))
   1-hexadecanoyl,2-(11Z)-octadecenoyl-sn-glycerol 3-phosphate + 1,2-Diacyl-sn-glycerol (1-hexadecanoyl,2-(11Z)-octadecenoyl, 16:0/18:1(11Z)) -> 1-hexadecanoyl-sn-glycerol 3-phosphate + Triacylglycerol (16:0/18:1(11Z)/18:1(11Z))  (cytosol)
   Genes: CRv4_Au5.s2.g8928.t1

162. 1-hexadecanoyl-sn-glycerol 3-phosphate O-acyltransferase ((9Z)-C18:1) (CoA substrate)
   1-hexadecanoyl-sn-glycerol 3-phosphate + (9Z)-octadecenoyl-coa -> 1-hexadecanoyl,2-(9Z)-octadecenoyl-sn-glycerol 3-phosphate + Coenzyme A  (cytosol)
   Genes: CRv4_Au5.s2.g9504.t1

163. phospholipid: diacylglycerol acyltransferase (18:1(9Z))
   1-hexadecanoyl,2-(9Z)-octadecenoyl-sn-glycerol 3-phosphate + 1,2-Diacyl-sn-glycerol (1-hexadecanoyl,2-(11Z)-octadecenoyl, 16:0/18:1(11Z)) -> 1-hexadecanoyl-sn-glycerol 3-phosphate + Triacylglycerol (16:0/18:1(11Z)/18:1(9Z))  (cytosol)
   Genes: CRv4_Au5.s2.g8928.t1

164. phospholipid: diacylglycerol acyltransferase (18:1(9Z))
   1-hexadecanoyl,2-(9Z)-octadecenoyl-sn-glycerol 3-phosphate + 1,2-Diacyl-sn-glycerol (1-hexadecanoyl,2-(9Z)-octadecenoyl, 16:0/18:1(9Z)) -> Triacylglycerol (16:0/18:1(9Z)/18:1(9Z)) + 1-hexadecanoyl-sn-glycerol 3-phosphate  (cytosol)
   Genes: CRv4_Au5.s2.g8928.t1

165. phospholipid: diacylglycerol acyltransferase (18:1(9Z))
   1-hexadecanoyl,2-(9Z)-octadecenoyl-sn-glycerol 3-phosphate + 1,2-Diacyl-sn-glycerol (1-octadecanoyl,2-(9Z)-octadecenoyl, 18:0/18:1(9Z)) -> 1-hexadecanoyl-sn-glycerol 3-phosphate + Triacylglycerol (18:0/18:1(9Z)/18:1(9Z))  (cytosol)
   Genes: CRv4_Au5.s2.g8928.t1

166. phospholipid: diacylglycerol acyltransferase (18:1(9Z))
   1-hexadecanoyl,2-(9Z)-octadecenoyl-sn-glycerol 3-phosphate + 1,2-Diacyl-sn-glycerol (1,2-di-(11Z)-octadecenoyl, 18:1(11Z)/18:1(11Z)) -> 1-hexadecanoyl-sn-glycerol 3-phosphate + Triacylglycerol (18:1(11Z)/18:1(11Z)/18:1(9Z))  (cytosol)
   Genes: CRv4_Au5.s2.g8928.t1

167. triacylglycerol acylhydrolase (18:1(11Z)/18:1(11Z)/18:1(9Z))
   H2O + Triacylglycerol (18:1(11Z)/18:1(11Z)/18:1(9Z)) -> H+ + octadecenoate (18:1(9Z)) + 1,2-Diacyl-sn-glycerol (1,2-di-(11Z)-octadecenoyl, 18:1(11Z)/18:1(11Z))  (cytosol)
   Genes: CRv4_Au5.s1.g1020.t1 or CRv4_Au5.s1.g2116.t1 or CRv4_Au5.s14.g5292.t1 or CRv4_Au5.s14.g5372.t1 or CRv4_Au5.s2.g9351.t1 or CRv4_Au5.s3.g11014.t1 or CRv4_Au5.s5.g12039.t1 or CRv4_Au5.s6.g12901.t1 or CRv4_Au5.s7.g13939.t1 or CRv4_Au5.s27.g10015.t1

168. acyl-CoA: diacylglycerol acyltransferase (16:0)
   Palmitoyl-CoA (n-C16:0CoA) + 1,2-Diacyl-sn-glycerol (1,2-di-(11Z)-octadecenoyl, 18:1(11Z)/18:1(11Z)) -> Triacylglycerol (18:1(11Z)/18:1(11Z)/16:0) + Coenzyme A  (cytosol)
   Genes: CRv4_Au5.s1.g1886.t1 or CRv4_Au5.s12.g4218.t1 or CRv4_Au5.s3.g11242.t1

169. triacylglycerol acylhydrolase (18:1(11Z)/18:1(11Z)/16:0)
   H2O + Triacylglycerol (18:1(11Z)/18:1(11Z)/16:0) -> Hexadecanoate (n-C16:0) + H+ + 1,2-Diacyl-sn-glycerol (1,2-di-(11Z)-octadecenoyl, 18:1(11Z)/18:1(11Z))  (cytosol)
   Genes: CRv4_Au5.s1.g1020.t1 or CRv4_Au5.s1.g2116.t1 or CRv4_Au5.s14.g5292.t1 or CRv4_Au5.s14.g5372.t1 or CRv4_Au5.s2.g9351.t1 or CRv4_Au5.s3.g11014.t1 or CRv4_Au5.s5.g12039.t1 or CRv4_Au5.s6.g12901.t1 or CRv4_Au5.s7.g13939.t1 or CRv4_Au5.s27.g10015.t1

170. acyl-CoA: diacylglycerol acyltransferase (18:0)
   octadecanoyl-coa + 1,2-Diacyl-sn-glycerol (1,2-di-(11Z)-octadecenoyl, 18:1(11Z)/18:1(11Z)) -> Triacylglycerol (18:1(11Z)/18:1(11Z)/18:0) + Coenzyme A  (cytosol)
   Genes: CRv4_Au5.s1.g1886.t1 or CRv4_Au5.s12.g4218.t1 or CRv4_Au5.s3.g11242.t1

171. triacylglycerol acylhydrolase (18:1(11Z)/18:1(11Z)/18:0)
   H2O + Triacylglycerol (18:1(11Z)/18:1(11Z)/18:0) -> octadecanoate (n-C18:0) + H+ + 1,2-Diacyl-sn-glycerol (1,2-di-(11Z)-octadecenoyl, 18:1(11Z)/18:1(11Z))  (cytosol)
   Genes: CRv4_Au5.s1.g1020.t1 or CRv4_Au5.s1.g2116.t1 or CRv4_Au5.s14.g5292.t1 or CRv4_Au5.s14.g5372.t1 or CRv4_Au5.s2.g9351.t1 or CRv4_Au5.s3.g11014.t1 or CRv4_Au5.s5.g12039.t1 or CRv4_Au5.s6.g12901.t1 or CRv4_Au5.s7.g13939.t1 or CRv4_Au5.s27.g10015.t1

172. acyl-CoA: diacylglycerol acyltransferase (18:1(11Z))
   1,2-Diacyl-sn-glycerol (1,2-di-(11Z)-octadecenoyl, 18:1(11Z)/18:1(11Z)) + (11Z)-octadecenoyl-coa -> Triacylglycerol (18:1(11Z)/18:1(11Z)/18:1(11Z)) + Coenzyme A  (cytosol)
   Genes: CRv4_Au5.s1.g1886.t1 or CRv4_Au5.s12.g4218.t1 or CRv4_Au5.s3.g11242.t1

173. triacylglycerol acylhydrolase (18:1(11Z)/18:1(11Z)/18:1(11Z))
   H2O + Triacylglycerol (18:1(11Z)/18:1(11Z)/18:1(11Z)) -> H+ + octadecenoate (18:1(11Z)) + 1,2-Diacyl-sn-glycerol (1,2-di-(11Z)-octadecenoyl, 18:1(11Z)/18:1(11Z))  (cytosol)
   Genes: CRv4_Au5.s1.g1020.t1 or CRv4_Au5.s1.g2116.t1 or CRv4_Au5.s14.g5292.t1 or CRv4_Au5.s14.g5372.t1 or CRv4_Au5.s2.g9351.t1 or CRv4_Au5.s3.g11014.t1 or CRv4_Au5.s5.g12039.t1 or CRv4_Au5.s6.g12901.t1 or CRv4_Au5.s7.g13939.t1 or CRv4_Au5.s27.g10015.t1

174. acyl-CoA: diacylglycerol acyltransferase (18:1(9Z))
   (9Z)-octadecenoyl-coa + 1,2-Diacyl-sn-glycerol (1,2-di-(11Z)-octadecenoyl, 18:1(11Z)/18:1(11Z)) -> Coenzyme A + Triacylglycerol (18:1(11Z)/18:1(11Z)/18:1(9Z))  (cytosol)
   Genes: CRv4_Au5.s1.g1886.t1 or CRv4_Au5.s12.g4218.t1 or CRv4_Au5.s3.g11242.t1

175. acyl-CoA: diacylglycerol acyltransferase (18:3(5Z,9Z,12Z))
   pinolenyl-coa + 1,2-Diacyl-sn-glycerol (1,2-di-(11Z)-octadecenoyl, 18:1(11Z)/18:1(11Z)) -> Triacylglycerol (18:1(11Z)/18:1(11Z)/18:3(5Z,9Z,12Z)) + Coenzyme A  (cytosol)
   Genes: CRv4_Au5.s1.g1886.t1 or CRv4_Au5.s12.g4218.t1 or CRv4_Au5.s3.g11242.t1

176. triacylglycerol acylhydrolase (18:1(11Z)/18:1(11Z)/18:3(5Z,9Z,12Z))
   Triacylglycerol (18:1(11Z)/18:1(11Z)/18:3(5Z,9Z,12Z)) + H2O -> pinolenic acid (18:3(5Z,9Z,12Z)) + H+ + 1,2-Diacyl-sn-glycerol (1,2-di-(11Z)-octadecenoyl, 18:1(11Z)/18:1(11Z))  (cytosol)
   Genes: CRv4_Au5.s1.g1020.t1 or CRv4_Au5.s1.g2116.t1 or CRv4_Au5.s14.g5292.t1 or CRv4_Au5.s14.g5372.t1 or CRv4_Au5.s2.g9351.t1 or CRv4_Au5.s3.g11014.t1 or CRv4_Au5.s5.g12039.t1 or CRv4_Au5.s6.g12901.t1 or CRv4_Au5.s7.g13939.t1 or CRv4_Au5.s27.g10015.t1

177. acyl-CoA: diacylglycerol acyltransferase (18:4(5Z,9Z,12Z,15Z))
   coniferonyl-coa + 1,2-Diacyl-sn-glycerol (1,2-di-(11Z)-octadecenoyl, 18:1(11Z)/18:1(11Z)) -> Triacylglycerol (18:1(11Z)/18:1(11Z)/18:4(5Z,9Z,12Z,15Z)) + Coenzyme A  (cytosol)
   Genes: CRv4_Au5.s1.g1886.t1 or CRv4_Au5.s12.g4218.t1 or CRv4_Au5.s3.g11242.t1

178. triacylglycerol acylhydrolase (18:1(11Z)/18:1(11Z)/18:4(5Z,9Z,12Z,15Z))
   Triacylglycerol (18:1(11Z)/18:1(11Z)/18:4(5Z,9Z,12Z,15Z)) + H2O -> coniferonic acid (18:4(5Z,9Z,12Z,15Z)) + 1,2-Diacyl-sn-glycerol (1,2-di-(11Z)-octadecenoyl, 18:1(11Z)/18:1(11Z))  (cytosol)
   Genes: CRv4_Au5.s1.g1020.t1 or CRv4_Au5.s1.g2116.t1 or CRv4_Au5.s14.g5292.t1 or CRv4_Au5.s14.g5372.t1 or CRv4_Au5.s2.g9351.t1 or CRv4_Au5.s3.g11014.t1 or CRv4_Au5.s5.g12039.t1 or CRv4_Au5.s6.g12901.t1 or CRv4_Au5.s7.g13939.t1 or CRv4_Au5.s27.g10015.t1

179. betaine lipid synthase (3-amino-3-carboxypropyltransferase) (18:1(11Z)/18:1(11Z))
   S-Adenosyl-L-methionine + 1,2-Diacyl-sn-glycerol (1,2-di-(11Z)-octadecenoyl, 18:1(11Z)/18:1(11Z)) -> diacylglycerolhomoserine (18:1(11Z)/18:1(11Z)) + H+ + 5-Methylthioadenosine  (cytosol)
   Genes: CRv4_Au5.s7.g13919.t1

180. betaine lipid synthase (trimethylase) (18:1(11Z)/18:1(11Z))
   diacylglycerolhomoserine (18:1(11Z)/18:1(11Z)) + 3 S-Adenosyl-L-methionine -> 3 H+ + 3 S-Adenosyl-L-homocysteine + diacylglyceryl-N,N,N-trimethylhomoserine (18:1(11Z)/18:1(11Z))  (cytosol)
   Genes: CRv4_Au5.s7.g13919.t1

181. 1,2-diacyl-sn-glycerol acylhydrolase (18:1(11Z)/18:1(11Z))
   H2O + 1,2-Diacyl-sn-glycerol (1,2-di-(11Z)-octadecenoyl, 18:1(11Z)/18:1(11Z)) -> H+ + octadecenoate (18:1(11Z)) + 1-monoacylglycerol (18:1(11Z))  (cytosol)
   Genes: CRv4_Au5.s1.g1020.t1 or CRv4_Au5.s1.g2116.t1 or CRv4_Au5.s14.g5292.t1 or CRv4_Au5.s14.g5372.t1 or CRv4_Au5.s2.g9351.t1 or CRv4_Au5.s3.g11014.t1 or CRv4_Au5.s5.g12039.t1 or CRv4_Au5.s6.g12901.t1 or CRv4_Au5.s7.g13939.t1 or CRv4_Au5.s27.g10015.t1

182. phospholipid: diacylglycerol acyltransferase (16:0)
   1-(11Z)-octadecenoyl,2-hexadecanoyl-sn-glycerol 3-phosphate + 1,2-Diacyl-sn-glycerol (1,2-di-(11Z)-octadecenoyl, 18:1(11Z)/18:1(11Z)) -> 1-octadec-11-enoyl-sn-glycerol 3-phosphate + Triacylglycerol (18:1(11Z)/18:1(11Z)/16:0)  (cytosol)
   Genes: CRv4_Au5.s2.g8928.t1

183. phospholipid: diacylglycerol acyltransferase (16:0)
   1-(9Z)-octadecenoyl,2-hexadecanoyl-sn-glycerol 3-phosphate + 1,2-Diacyl-sn-glycerol (1,2-di-(11Z)-octadecenoyl, 18:1(11Z)/18:1(11Z)) -> 1-octadec-9-enoyl-sn-glycerol 3-phosphate + Triacylglycerol (18:1(11Z)/18:1(11Z)/16:0)  (cytosol)
   Genes: CRv4_Au5.s2.g8928.t1

184. phospholipid: diacylglycerol acyltransferase (18:1(11Z))
   1-hexadecanoyl,2-(11Z)-octadecenoyl-sn-glycerol 3-phosphate + 1,2-Diacyl-sn-glycerol (1,2-di-(11Z)-octadecenoyl, 18:1(11Z)/18:1(11Z)) -> Triacylglycerol (18:1(11Z)/18:1(11Z)/18:1(11Z)) + 1-hexadecanoyl-sn-glycerol 3-phosphate  (cytosol)
   Genes: CRv4_Au5.s2.g8928.t1

185. phospholipid: diacylglycerol acyltransferase (18:1(11Z))
   1-(11Z)-octadecenoyl,2-(11Z)-octadecenoyl-sn-glycerol 3-phosphate + 1,2-Diacyl-sn-glycerol (1,2-di-(11Z)-octadecenoyl, 18:1(11Z)/18:1(11Z)) -> 1-octadec-11-enoyl-sn-glycerol 3-phosphate + Triacylglycerol (18:1(11Z)/18:1(11Z)/18:1(11Z))  (cytosol)
   Genes: CRv4_Au5.s2.g8928.t1

186. phospholipid: diacylglycerol acyltransferase (18:1(11Z))
   1-(9Z)-octadecenoyl,2-(11Z)-octadecenoyl-sn-glycerol 3-phosphate + 1,2-Diacyl-sn-glycerol (1,2-di-(11Z)-octadecenoyl, 18:1(11Z)/18:1(11Z)) -> 1-octadec-9-enoyl-sn-glycerol 3-phosphate + Triacylglycerol (18:1(11Z)/18:1(11Z)/18:1(11Z))  (cytosol)
   Genes: CRv4_Au5.s2.g8928.t1

187. phospholipid: diacylglycerol acyltransferase (18:1(9Z))
   1-octadecanoyl,2-(9Z)-octadecenoyl-sn-glycerol 3-phosphate + 1,2-Diacyl-sn-glycerol (1,2-di-(11Z)-octadecenoyl, 18:1(11Z)/18:1(11Z)) -> 1-octadecanoyl-sn-glycerol 3-phosphate + Triacylglycerol (18:1(11Z)/18:1(11Z)/18:1(9Z))  (cytosol)
   Genes: CRv4_Au5.s2.g8928.t1

188. 1-octadecanoyl-sn-glycerol 3-phosphate O-acyltransferase ((9Z)-C18:1) (CoA substrate)
   1-octadecanoyl-sn-glycerol 3-phosphate + (9Z)-octadecenoyl-coa -> Coenzyme A + 1-octadecanoyl,2-(9Z)-octadecenoyl-sn-glycerol 3-phosphate  (cytosol)
   Genes: CRv4_Au5.s2.g9504.t1

189. phospholipid: diacylglycerol acyltransferase (18:1(9Z))
   1,2-Diacyl-sn-glycerol (1-hexadecanoyl,2-(11Z)-octadecenoyl, 16:0/18:1(11Z)) + 1-octadecanoyl,2-(9Z)-octadecenoyl-sn-glycerol 3-phosphate -> 1-octadecanoyl-sn-glycerol 3-phosphate + Triacylglycerol (16:0/18:1(11Z)/18:1(9Z))  (cytosol)
   Genes: CRv4_Au5.s2.g8928.t1

190. phospholipid: diacylglycerol acyltransferase (18:1(9Z))
   1,2-Diacyl-sn-glycerol (1-hexadecanoyl,2-(9Z)-octadecenoyl, 16:0/18:1(9Z)) + 1-octadecanoyl,2-(9Z)-octadecenoyl-sn-glycerol 3-phosphate -> 1-octadecanoyl-sn-glycerol 3-phosphate + Triacylglycerol (16:0/18:1(9Z)/18:1(9Z))  (cytosol)
   Genes: CRv4_Au5.s2.g8928.t1

191. phospholipid: diacylglycerol acyltransferase (18:1(9Z))
   1,2-Diacyl-sn-glycerol (1-octadecanoyl,2-(9Z)-octadecenoyl, 18:0/18:1(9Z)) + 1-octadecanoyl,2-(9Z)-octadecenoyl-sn-glycerol 3-phosphate -> 1-octadecanoyl-sn-glycerol 3-phosphate + Triacylglycerol (18:0/18:1(9Z)/18:1(9Z))  (cytosol)
   Genes: CRv4_Au5.s2.g8928.t1

192. phospholipid: diacylglycerol acyltransferase (18:1(9Z))
   1,2-Diacyl-sn-glycerol (1-(11Z)-octadecenoyl,2-(9Z)-octadecenoyl, 18:1(11Z)/18:1(9Z)) + 1-octadecanoyl,2-(9Z)-octadecenoyl-sn-glycerol 3-phosphate -> 1-octadecanoyl-sn-glycerol 3-phosphate + Triacylglycerol (18:1(11Z)/18:1(9Z)/18:1(9Z))  (cytosol)
   Genes: CRv4_Au5.s2.g8928.t1

193. phospholipid: diacylglycerol acyltransferase (18:1(9Z))
   1-octadecanoyl,2-(9Z)-octadecenoyl-sn-glycerol 3-phosphate + 1,2-Diacyl-sn-glycerol (1-(9Z)-octadecenoyl,2-(11Z)-octadecenoyl, 18:1(9Z)/18:1(11Z)) -> 1-octadecanoyl-sn-glycerol 3-phosphate + Triacylglycerol (18:1(9Z)/18:1(11Z)/18:1(9Z))  (cytosol)
   Genes: CRv4_Au5.s2.g8928.t1